Biotin metabolism in Neisseria meningitidis serogroup A (strain WUE 2594)
Subsystem of Path2Models BMID000000142838, a genome-scale metabolic model of Neisseria meningitidis serogroup A (strain WUE 2594). It holds 15 reactions and 12 genes.
The model assigns no subsystems; reactions are grouped by the KEGG pathway of their KEGG reaction, so a group may be only a fragment of its pathway. Arrows are two-way because the pipeline did not curate directions.

1. 7,8-Diaminononanoate:carbon-dioxide cyclo-ligase (MNXR1455_i), EC 6.3.3.3
   3 H(+) + dethiobiotin(1-) + ADP + phosphate ⇌ 7,8-diaminononanoate cation + CO(2) + ATP  (intracellular)
   Genes: NMAA_0566

2. 6-Carboxyhexanoyl-CoA:L-alanine C-carboxyhexanoyltransferase (decarboxylating) (MNXR733_i), EC 2.3.1.47
   H(+) + L-alanine zwitterion + pimeloyl-CoA(5-) ⇌ 8-amino-7-oxononanoic acid zwitterion + CoA + CO(2)  (intracellular)
   Genes: NMAA_1468

3. S-Adenosyl-L-methionine:8-amino-7-oxononanoate aminotransferase (MNXR700_i), EC 2.6.1.62
   8-amino-7-oxononanoic acid zwitterion + S-adenosyl-L-methionine ⇌ 7,8-diaminononanoate cation + S-adenosyl-4-methylthio-2-oxobutanoate  (intracellular)
   Genes: NMAA_0565

4. RXN-11484.c (MNXR61376_i), EC 2.3.1.47
   8-amino-7-oxononanoic acid zwitterion + CO(2) + holo-[acyl-carrier protein] ⇌ Pimelyl-[acyl-carrier protein] + L-alanine zwitterion  (intracellular)
   Genes: NMAA_1468

5. pimelyl-[acyl-carrier protein] methyl ester hydrolase (MNXR9407_i), EC 3.1.1.85
   Pimelyl-[acyl-carrier protein] + methanol ⇌ Pimelyl-[acyl-carrier protein] methyl ester + H2O  (intracellular)
   Genes: NMAA_1709 or NMAA_1467

6. pimelyl-[acyl-carrier protein]-methyl-ester:NADP+ oxidoreductase (MNXR61374_i), EC 1.3.1.10
   H(+) + NADPH + Enoylpimeloyl-[acp] methyl ester ⇌ Pimelyl-[acyl-carrier protein] methyl ester + NADP(+)  (intracellular)
   Genes: NMAA_1653

7. 3-hydroxyglutaryl-[acp]-methyl-ester:NADP+ oxidoreductase (MNXR61368_i), EC 1.1.1.100
   H(+) + NADPH + 3-Ketoglutaryl-[acp] methyl ester ⇌ NADP(+) + 3-Hydroxyglutaryl-[acp] methyl ester  (intracellular)
   Genes: NMAA_0236

8. 3-hydroxyglutaryl-[acp]-methyl-ester hydro-lyase (MNXR61369_i), EC 4.2.1.59
   H2O + Enoylglutaryl-[acp] methyl ester ⇌ 3-Hydroxyglutaryl-[acp] methyl ester  (intracellular)
   Genes: NMAA_1799

9. glutaryl-[acp]-methyl-ester:NADP+ oxidoreductase (MNXR61370_i), EC 1.3.1.10
   H(+) + NADPH + Enoylglutaryl-[acp] methyl ester ⇌ NADP(+) + Glutaryl-[acp] methyl ester  (intracellular)
   Genes: NMAA_1653

10. glutaryl-[acp]-methyl-ester:malonyl-[acyl-carrier protein] C-acyltransferase (decarboxylating) (MNXR61371_i), EC 2.3.1.179, 2.3.1.41
   CO(2) + holo-[acyl-carrier protein] + 3-Ketopimeloyl-[acp] methyl ester ⇌ carboxyacetyl-[acyl-carrier protein] + Glutaryl-[acp] methyl ester  (intracellular)
   Genes: NMAA_1416 or NMAA_1760

11. S-adenosyl-L-methionine:malonyl-CoA O-methyltransferase (MNXR61181_i), EC 2.1.1.197
   H(+) + S-adenosyl-L-homocysteine + Malonyl-[acp] methyl ester ⇌ S-adenosyl-L-methionine + carboxyacetyl-[acyl-carrier protein]  (intracellular)
   Genes: NMAA_1466

12. dethiobiotin:sulfur sulfurtransferase (MNXR59220_i), EC 2.8.1.6
   2 H(+) + dethiobiotin(1-) + 2 S-adenosyl-L-methionine + 2 e(-) + a sulfur acceptor ⇌ biotin + 2 5'-deoxyadenosine + 2 L-methionine zwitterion  (intracellular)
   Genes: NMAA_0911

13. malonyl-[acyl-carrier protein]-methyl-ester:malonyl-[acyl-carrier protein] C-acyltransferase (MNXR61367_i), EC 2.3.1.179, 2.3.1.41
   CO(2) + holo-[acyl-carrier protein] + 3-Ketoglutaryl-[acp] methyl ester ⇌ carboxyacetyl-[acyl-carrier protein] + Malonyl-[acp] methyl ester  (intracellular)
   Genes: NMAA_1416 or NMAA_1760

14. 3-hydroxypimeloyl-[acp]-methyl-ester:NADP+ oxidoreductase (MNXR61372_i), EC 1.1.1.100
   H(+) + NADPH + 3-Ketopimeloyl-[acp] methyl ester ⇌ NADP(+) + 3-Hydroxypimeloyl-[acp] methyl ester  (intracellular)
   Genes: NMAA_0236

15. 3-hydroxypimeloyl-[acp]-methyl-ester hydro-lyase (MNXR61373_i), EC 4.2.1.59
   H2O + Enoylpimeloyl-[acp] methyl ester ⇌ 3-Hydroxypimeloyl-[acp] methyl ester  (intracellular)
   Genes: NMAA_1799